One subsystem of Pseudomonas_E_sp_S8_bc07_testmultiplegenomes (TheMEMOLab/SalmonMicrobialGenomeAtlas_SMGA), a genome-scale metabolic model of an organism or community that the file does not name: 150 reactions and 28 genes (part 1 of 2).

1. diacylglycerol kinase (n-C12:0)
   1,2-Diacyl-sn-glycerol (didodecanoyl, n-C12:0) + ATP -> ADP + H+ + 1,2-didodecanoyl-sn-glycerol 3-phosphate  (cytosol)
   Genes: Pseudomonas_E_sp._S8_bc07__testmultiplegenomes.RAST.CDS.3130

2. CDP-diacylglycerol synthetase (n-C12:0), EC 2.7.7.41
   CTP + H+ + 1,2-didodecanoyl-sn-glycerol 3-phosphate -> CDP-1,2-didodecanoylglycerol + Diphosphate  (cytosol)
   Genes: Pseudomonas_E_sp._S8_bc07__testmultiplegenomes.RAST.CDS.3207

3. Phosphatidylglycerol synthase (n-C12:0), EC 2.7.8.5
   CDP-1,2-didodecanoylglycerol + Glycerol 3-phosphate -> CMP + H+ + Phosphatidylglycerophosphate (didodecanoyl, n-C12:0)  (cytosol)
   Genes: Pseudomonas_E_sp._S8_bc07__testmultiplegenomes.RAST.CDS.1269

4. phosphatidylglycerol phosphate phosphatase (n-C14:0), EC 3.1.3.27
   H2O + Phosphatidylglycerophosphate (didodecanoyl, n-C12:0) -> Phosphatidylglycerol (didodecanoyl, n-C12:0) + phosphate  (cytosol)
   Genes: Pseudomonas_E_sp._S8_bc07__testmultiplegenomes.RAST.CDS.5315

5. Phosphatidylserine syntase (n-C12:0), EC 2.7.8.8
   CDP-1,2-didodecanoylglycerol + L-serine -> CMP + H+ + phosphatidylserine (didodecanoyl, n-C12:0)  (cytosol)
   Genes: Pseudomonas_E_sp._S8_bc07__testmultiplegenomes.RAST.CDS.1185 or Pseudomonas_E_sp._S8_bc07__testmultiplegenomes.RAST.CDS.5575

6. Phosphatidylserine decarboxylase (n-C12:0), EC 4.1.1.65
   H+ + phosphatidylserine (didodecanoyl, n-C12:0) -> CO2 + phosphatidylethanolamine (didodecanoyl, n-C12:0)  (cytosol)
   Genes: Pseudomonas_E_sp._S8_bc07__testmultiplegenomes.RAST.CDS.3883

7. diacylglycerol kinase (n-C14:0)
   1,2-Diacyl-sn-glycerol (ditetradecanoyl, n-C14:0) + ATP -> ADP + H+ + 1,2-ditetradecanoyl-sn-glycerol 3-phosphate  (cytosol)
   Genes: Pseudomonas_E_sp._S8_bc07__testmultiplegenomes.RAST.CDS.3130

8. CDP-diacylglycerol synthetase (n-C14:0), EC 2.7.7.41
   CTP + H+ + 1,2-ditetradecanoyl-sn-glycerol 3-phosphate -> CDP-1,2-ditetradecanoylglycerol + Diphosphate  (cytosol)
   Genes: Pseudomonas_E_sp._S8_bc07__testmultiplegenomes.RAST.CDS.3207

9. Phosphatidylglycerol synthase (n-C14:0)
   CDP-1,2-ditetradecanoylglycerol + Glycerol 3-phosphate -> CMP + H+ + Phosphatidylglycerophosphate (ditetradecanoyl, n-C14:0)  (cytosol)
   Genes: Pseudomonas_E_sp._S8_bc07__testmultiplegenomes.RAST.CDS.1269

10. phosphatidylglycerol phosphate phosphatase (n-C14:0)
   H2O + Phosphatidylglycerophosphate (ditetradecanoyl, n-C14:0) -> Phosphatidylglycerol (ditetradecanoyl, n-C14:0) + phosphate  (cytosol)
   Genes: Pseudomonas_E_sp._S8_bc07__testmultiplegenomes.RAST.CDS.5315

11. Phosphatidylserine syntase (n-C14:0)
   CDP-1,2-ditetradecanoylglycerol + L-serine -> CMP + H+ + phosphatidylserine (ditetradecanoyl, n-C14:0)  (cytosol)
   Genes: Pseudomonas_E_sp._S8_bc07__testmultiplegenomes.RAST.CDS.1185 or Pseudomonas_E_sp._S8_bc07__testmultiplegenomes.RAST.CDS.5575

12. Phosphatidylserine decarboxylase (n-C14:0)
   H+ + phosphatidylserine (ditetradecanoyl, n-C14:0) -> CO2 + phosphatidylethanolamine (ditetradecanoyl, n-C14:0)  (cytosol)
   Genes: Pseudomonas_E_sp._S8_bc07__testmultiplegenomes.RAST.CDS.3883

13. diacylglycerol kinase (n-C14:1)
   1,2-Diacyl-sn-glycerol (ditetradec-7-enoyl, n-C14:1) + ATP -> ADP + H+ + 1,2-ditetradec-7-enoyl-sn-glycerol 3-phosphate  (cytosol)
   Genes: Pseudomonas_E_sp._S8_bc07__testmultiplegenomes.RAST.CDS.3130

14. CDP-diacylglycerol synthetase (n-C14:1), EC 2.7.7.41
   CTP + H+ + 1,2-ditetradec-7-enoyl-sn-glycerol 3-phosphate -> CDP-1,2-ditetradec-7-enoylglycerol + Diphosphate  (cytosol)
   Genes: Pseudomonas_E_sp._S8_bc07__testmultiplegenomes.RAST.CDS.3207

15. Phosphatidylglycerol synthase (n-C14:1)
   CDP-1,2-ditetradec-7-enoylglycerol + Glycerol 3-phosphate -> CMP + H+ + Phosphatidylglycerophosphate (ditetradec-7-enoyl, n-C14:1)  (cytosol)
   Genes: Pseudomonas_E_sp._S8_bc07__testmultiplegenomes.RAST.CDS.1269

16. phosphatidylglycerol phosphate phosphatase (n-C14:1)
   H2O + Phosphatidylglycerophosphate (ditetradec-7-enoyl, n-C14:1) -> Phosphatidylglycerol (ditetradec-7-enoyl, n-C14:1) + phosphate  (cytosol)
   Genes: Pseudomonas_E_sp._S8_bc07__testmultiplegenomes.RAST.CDS.5315

17. Phosphatidylserine syntase (n-C14:1)
   CDP-1,2-ditetradec-7-enoylglycerol + L-serine -> CMP + H+ + phosphatidylserine (ditetradec-7-enoyl, n-C14:1)  (cytosol)
   Genes: Pseudomonas_E_sp._S8_bc07__testmultiplegenomes.RAST.CDS.5575 or Pseudomonas_E_sp._S8_bc07__testmultiplegenomes.RAST.CDS.1185

18. Phosphatidylserine decarboxylase (n-C14:1)
   H+ + phosphatidylserine (ditetradec-7-enoyl, n-C14:1) -> CO2 + phosphatidylethanolamine (ditetradec-7-enoyl, n-C14:1)  (cytosol)
   Genes: Pseudomonas_E_sp._S8_bc07__testmultiplegenomes.RAST.CDS.3883

19. diacylglycerol kinase (n-C16:0), EC 2.7.1.107
   1,2-Diacyl-sn-glycerol (dihexadecanoyl, n-C16:0) + ATP -> ADP + H+ + 1,2-dihexadecanoyl-sn-glycerol 3-phosphate  (cytosol)
   Genes: Pseudomonas_E_sp._S8_bc07__testmultiplegenomes.RAST.CDS.3130

20. CDP-diacylglycerol synthetase (n-C16:0), EC 2.7.7.41
   CTP + H+ + 1,2-dihexadecanoyl-sn-glycerol 3-phosphate -> CDP-1,2-dihexadecanoylglycerol + Diphosphate  (cytosol)
   Genes: Pseudomonas_E_sp._S8_bc07__testmultiplegenomes.RAST.CDS.3207

21. Phosphatidylglycerol synthase (n-C16:0), EC 2.7.8.5
   CDP-1,2-dihexadecanoylglycerol + Glycerol 3-phosphate -> CMP + H+ + Phosphatidylglycerophosphate (dihexadecanoyl, n-C16:0)  (cytosol)
   Genes: Pseudomonas_E_sp._S8_bc07__testmultiplegenomes.RAST.CDS.1269

22. phosphatidylglycerol phosphate phosphatase (n-C16:0), EC 3.1.3.27
   H2O + Phosphatidylglycerophosphate (dihexadecanoyl, n-C16:0) -> Phosphatidylglycerol (dihexadecanoyl, n-C16:0) + phosphate  (cytosol)
   Genes: Pseudomonas_E_sp._S8_bc07__testmultiplegenomes.RAST.CDS.5315

23. Phosphatidylserine syntase (n-C16:0), EC 2.7.8.8
   CDP-1,2-dihexadecanoylglycerol + L-serine -> CMP + H+ + phosphatidylserine (dihexadecanoyl, n-C16:0)  (cytosol)
   Genes: Pseudomonas_E_sp._S8_bc07__testmultiplegenomes.RAST.CDS.1185 or Pseudomonas_E_sp._S8_bc07__testmultiplegenomes.RAST.CDS.5575

24. Phosphatidylserine decarboxylase (n-C16:0), EC 4.1.1.65
   H+ + phosphatidylserine (dihexadecanoyl, n-C16:0) -> CO2 + phosphatidylethanolamine (dihexadecanoyl, n-C16:0)  (cytosol)
   Genes: Pseudomonas_E_sp._S8_bc07__testmultiplegenomes.RAST.CDS.3883

25. diacylglycerol kinase (n-C16:1)
   1,2-Diacyl-sn-glycerol (dihexadec-9-enoyl, n-C16:1) + ATP -> ADP + H+ + 1,2-dihexadec-9-enoyl-sn-glycerol 3-phosphate  (cytosol)
   Genes: Pseudomonas_E_sp._S8_bc07__testmultiplegenomes.RAST.CDS.3130

26. CDP-diacylglycerol synthetase (n-C16:1), EC 2.7.7.41
   CTP + H+ + 1,2-dihexadec-9-enoyl-sn-glycerol 3-phosphate -> CDP-1,2-dihexadec-9-enoylglycerol + Diphosphate  (cytosol)
   Genes: Pseudomonas_E_sp._S8_bc07__testmultiplegenomes.RAST.CDS.3207

27. Phosphatidylglycerol synthase (n-C16:1), EC 2.7.8.5
   CDP-1,2-dihexadec-9-enoylglycerol + Glycerol 3-phosphate -> CMP + H+ + Phosphatidylglycerophosphate (dihexadec-9-enoyl, n-C16:1)  (cytosol)
   Genes: Pseudomonas_E_sp._S8_bc07__testmultiplegenomes.RAST.CDS.1269

28. phosphatidylglycerol phosphate phosphatase (n-C16:1), EC 3.1.3.27
   H2O + Phosphatidylglycerophosphate (dihexadec-9-enoyl, n-C16:1) -> Phosphatidylglycerol (dihexadec-9-enoyl, n-C16:1) + phosphate  (cytosol)
   Genes: Pseudomonas_E_sp._S8_bc07__testmultiplegenomes.RAST.CDS.5315

29. Phosphatidylserine syntase (n-C16:1), EC 2.7.8.8
   CDP-1,2-dihexadec-9-enoylglycerol + L-serine -> CMP + H+ + phosphatidylserine (dihexadec-9-enoyl, n-C16:1)  (cytosol)
   Genes: Pseudomonas_E_sp._S8_bc07__testmultiplegenomes.RAST.CDS.1185 or Pseudomonas_E_sp._S8_bc07__testmultiplegenomes.RAST.CDS.5575

30. Phosphatidylserine decarboxylase (n-C16:1), EC 4.1.1.65
   H+ + phosphatidylserine (dihexadec-9-enoyl, n-C16:1) -> CO2 + phosphatidylethanolamine (dihexadec-9enoyl, n-C16:1)  (cytosol)
   Genes: Pseudomonas_E_sp._S8_bc07__testmultiplegenomes.RAST.CDS.3883

31. diacylglycerol kinase (n-C18:0)
   1,2-Diacyl-sn-glycerol (dioctadecanoyl, n-C18:0) + ATP -> ADP + H+ + 1,2-dioctadecanoyl-sn-glycerol 3-phosphate  (cytosol)
   Genes: Pseudomonas_E_sp._S8_bc07__testmultiplegenomes.RAST.CDS.3130

32. CDP-diacylglycerol synthetase (n-C18:0), EC 2.7.7.41
   CTP + H+ + 1,2-dioctadecanoyl-sn-glycerol 3-phosphate -> CDP-1,2-dioctadecanoylglycerol + Diphosphate  (cytosol)
   Genes: Pseudomonas_E_sp._S8_bc07__testmultiplegenomes.RAST.CDS.3207

33. Phosphatidylglycerol synthase (n-C18:0), EC 2.7.8.5
   CDP-1,2-dioctadecanoylglycerol + Glycerol 3-phosphate -> CMP + H+ + Phosphatidylglycerophosphate (dioctadecanoyl, n-C18:0)  (cytosol)
   Genes: Pseudomonas_E_sp._S8_bc07__testmultiplegenomes.RAST.CDS.1269

34. phosphatidylglycerol phosphate phosphatase (n-C18:0), EC 3.1.3.27
   H2O + Phosphatidylglycerophosphate (dioctadecanoyl, n-C18:0) -> Phosphatidylglycerol (dioctadecanoyl, n-C18:0) + phosphate  (cytosol)
   Genes: Pseudomonas_E_sp._S8_bc07__testmultiplegenomes.RAST.CDS.5315

35. stearoyl-cardiolipin synthase
   2 Phosphatidylglycerol (dioctadecanoyl, n-C18:0) <-> cardiolipin (tetraoctadecanoyl, n-C18:0) + Glycerol  (cytosol)

36. Glycerol Kinase, EC 2.7.1.30
   ATP + Glycerol -> ADP + Glycerol 3-phosphate + H+  (cytosol)
   Genes: Pseudomonas_E_sp._S8_bc07__testmultiplegenomes.RAST.CDS.3630 or Pseudomonas_E_sp._S8_bc07__testmultiplegenomes.RAST.CDS.5908

37. glycerol-3-phosphate acyltransferase (C12:0), EC 2.3.1.15
   Dodecanoyl-ACP (n-C12:0ACP) + Glycerol 3-phosphate -> 1-acyl-sn-glycerol 3-phosphate(2-) + acyl carrier protein  (cytosol)
   Genes: Pseudomonas_E_sp._S8_bc07__testmultiplegenomes.RAST.CDS.3236 or (Pseudomonas_E_sp._S8_bc07__testmultiplegenomes.RAST.CDS.3970 or Pseudomonas_E_sp._S8_bc07__testmultiplegenomes.RAST.CDS.3971 or Pseudomonas_E_sp._S8_bc07__testmultiplegenomes.RAST.CDS.6467)

38. Lysophospholipase L1 (2-acylglycerophosphotidate, n-C12:0)
   1-acyl-sn-glycerol 3-phosphate(2-) + H2O -> laurate + Glycerol 3-phosphate + H+  (cytosol)
   Genes: Pseudomonas_E_sp._S8_bc07__testmultiplegenomes.RAST.CDS.6115 or Pseudomonas_E_sp._S8_bc07__testmultiplegenomes.RAST.CDS.4886 or Pseudomonas_E_sp._S8_bc07__testmultiplegenomes.RAST.CDS.6114 or Pseudomonas_E_sp._S8_bc07__testmultiplegenomes.RAST.CDS.4885

39. glycerol-3-phosphate acyltransferase (C14:0), EC 2.3.1.15
   Glycerol 3-phosphate + Myristoyl-ACP (n-C14:0ACP) -> 1-tetradecanoyl-sn-glycerol 3-phosphate + acyl carrier protein  (cytosol)
   Genes: Pseudomonas_E_sp._S8_bc07__testmultiplegenomes.RAST.CDS.3236

40. 1-tetradecanoyl-sn-glycerol 3-phosphate O-acyltransferase (n-C14:0), EC 2.3.1.51
   1-tetradecanoyl-sn-glycerol 3-phosphate + Myristoyl-ACP (n-C14:0ACP) -> acyl carrier protein + 1,2-ditetradecanoyl-sn-glycerol 3-phosphate  (cytosol)
   Genes: Pseudomonas_E_sp._S8_bc07__testmultiplegenomes.RAST.CDS.3014 or Pseudomonas_E_sp._S8_bc07__testmultiplegenomes.RAST.CDS.2447 or Pseudomonas_E_sp._S8_bc07__testmultiplegenomes.RAST.CDS.4434 or Pseudomonas_E_sp._S8_bc07__testmultiplegenomes.RAST.CDS.2448

41. hexadecanoyl-ACP[acyl-carrier-protein] transferase
   CoA + Palmitoyl-ACP (n-C16:0ACP) <-> acyl carrier protein + Palmitoyl-CoA (n-C16:0CoA)  (cytosol)
   Genes: Pseudomonas_E_sp._S8_bc07__testmultiplegenomes.RAST.CDS.6465 or Pseudomonas_E_sp._S8_bc07__testmultiplegenomes.RAST.CDS.4972

42. stearyl-ACP[acyl-carrier-protein] transferase
   CoA + Octadecanoyl-ACP (n-C18:0ACP) <-> acyl carrier protein + Stearoyl-CoA (n-C18:0CoA)  (cytosol)
   Genes: Pseudomonas_E_sp._S8_bc07__testmultiplegenomes.RAST.CDS.4972 or Pseudomonas_E_sp._S8_bc07__testmultiplegenomes.RAST.CDS.6465

43. tetradecanoyl-ACP[acyl-carrier-protein] transferase
   CoA + Myristoyl-ACP (n-C14:0ACP) <-> acyl carrier protein + Tetradecanoyl-CoA (n-C14:0CoA)  (cytosol)
   Genes: Pseudomonas_E_sp._S8_bc07__testmultiplegenomes.RAST.CDS.4972 or Pseudomonas_E_sp._S8_bc07__testmultiplegenomes.RAST.CDS.6465

44. Lysophospholipase L1 (2-acylglycerophosphotidate, n-C14:0)
   1-tetradecanoyl-sn-glycerol 3-phosphate + H2O -> Glycerol 3-phosphate + H+ + tetradecanoate (n-C14:0)  (cytosol)
   Genes: Pseudomonas_E_sp._S8_bc07__testmultiplegenomes.RAST.CDS.4885 or Pseudomonas_E_sp._S8_bc07__testmultiplegenomes.RAST.CDS.6114 or Pseudomonas_E_sp._S8_bc07__testmultiplegenomes.RAST.CDS.6115 or Pseudomonas_E_sp._S8_bc07__testmultiplegenomes.RAST.CDS.4886

45. glycerol-3-phosphate acyltransferase (C14:1), EC 2.3.1.15
   Glycerol 3-phosphate + cis-tetradec-7-enoyl-[acyl-carrier protein] (n-C14:1) -> 1-tetradec-7-enoyl-sn-glycerol 3-phosphate + acyl carrier protein  (cytosol)
   Genes: Pseudomonas_E_sp._S8_bc07__testmultiplegenomes.RAST.CDS.3236 or (Pseudomonas_E_sp._S8_bc07__testmultiplegenomes.RAST.CDS.3970 or Pseudomonas_E_sp._S8_bc07__testmultiplegenomes.RAST.CDS.3971 or Pseudomonas_E_sp._S8_bc07__testmultiplegenomes.RAST.CDS.6467)

46. Lysophospholipase L1 (2-acylglycerophosphotidate, n-C14:1)
   1-tetradec-7-enoyl-sn-glycerol 3-phosphate + H2O -> Glycerol 3-phosphate + H+ + tetradecenoate (n-C14:1)  (cytosol)
   Genes: Pseudomonas_E_sp._S8_bc07__testmultiplegenomes.RAST.CDS.4886 or Pseudomonas_E_sp._S8_bc07__testmultiplegenomes.RAST.CDS.6115 or Pseudomonas_E_sp._S8_bc07__testmultiplegenomes.RAST.CDS.6114 or Pseudomonas_E_sp._S8_bc07__testmultiplegenomes.RAST.CDS.4885

47. glycerol-3-phosphate acyltransferase (C16:0), EC 2.3.1.15
   Glycerol 3-phosphate + Palmitoyl-ACP (n-C16:0ACP) -> 1-hexadecanoyl-sn-glycerol 3-phosphate + acyl carrier protein  (cytosol)
   Genes: Pseudomonas_E_sp._S8_bc07__testmultiplegenomes.RAST.CDS.3236 or (Pseudomonas_E_sp._S8_bc07__testmultiplegenomes.RAST.CDS.3970 or Pseudomonas_E_sp._S8_bc07__testmultiplegenomes.RAST.CDS.3971 or Pseudomonas_E_sp._S8_bc07__testmultiplegenomes.RAST.CDS.6467)

48. Lysophospholipase L1 (2-acylglycerophosphotidate, n-C16:0)
   1-hexadecanoyl-sn-glycerol 3-phosphate + H2O -> Glycerol 3-phosphate + H+ + Hexadecanoate (n-C16:0)  (cytosol)
   Genes: Pseudomonas_E_sp._S8_bc07__testmultiplegenomes.RAST.CDS.4885 or Pseudomonas_E_sp._S8_bc07__testmultiplegenomes.RAST.CDS.6114 or Pseudomonas_E_sp._S8_bc07__testmultiplegenomes.RAST.CDS.4886 or Pseudomonas_E_sp._S8_bc07__testmultiplegenomes.RAST.CDS.6115

49. glycerol-3-phosphate acyltransferase (C16:1), EC 2.3.1.15
   Glycerol 3-phosphate + cis-hexadec-9-enoyl-[acyl-carrier protein] (n-C16:1) -> 1-hexadec-9-enoyl-sn-glycerol 3-phosphate + acyl carrier protein  (cytosol)
   Genes: Pseudomonas_E_sp._S8_bc07__testmultiplegenomes.RAST.CDS.3236

50. Lysophospholipase L1 (2-acylglycerophosphotidate, n-C16:1)
   1-hexadec-9-enoyl-sn-glycerol 3-phosphate + H2O -> Glycerol 3-phosphate + H+ + Hexadecenoate (n-C16:1)  (cytosol)
   Genes: Pseudomonas_E_sp._S8_bc07__testmultiplegenomes.RAST.CDS.6114 or Pseudomonas_E_sp._S8_bc07__testmultiplegenomes.RAST.CDS.4885 or Pseudomonas_E_sp._S8_bc07__testmultiplegenomes.RAST.CDS.6115 or Pseudomonas_E_sp._S8_bc07__testmultiplegenomes.RAST.CDS.4886

51. glycerol-3-phosphate acyltransferase (C18:0), EC 2.3.1.15
   Glycerol 3-phosphate + Octadecanoyl-ACP (n-C18:0ACP) -> 1-octadecanoyl-sn-glycerol 3-phosphate + acyl carrier protein  (cytosol)
   Genes: Pseudomonas_E_sp._S8_bc07__testmultiplegenomes.RAST.CDS.3236

52. 1-octadecanoyl-sn-glycerol 3-phosphate O-acyltransferase (n-C18:0), EC 2.3.1.51
   1-octadecanoyl-sn-glycerol 3-phosphate + Octadecanoyl-ACP (n-C18:0ACP) -> acyl carrier protein + 1,2-dioctadecanoyl-sn-glycerol 3-phosphate  (cytosol)

53. Lysophospholipase L1 (2-acylglycerophosphotidate, n-C18:0)
   1-octadecanoyl-sn-glycerol 3-phosphate + H2O -> Glycerol 3-phosphate + H+ + octadecanoate (n-C18:0)  (cytosol)
   Genes: Pseudomonas_E_sp._S8_bc07__testmultiplegenomes.RAST.CDS.6114 or Pseudomonas_E_sp._S8_bc07__testmultiplegenomes.RAST.CDS.4885 or Pseudomonas_E_sp._S8_bc07__testmultiplegenomes.RAST.CDS.4886 or Pseudomonas_E_sp._S8_bc07__testmultiplegenomes.RAST.CDS.6115

54. glycerol-3-phosphate acyltransferase (C18:1), EC 2.3.1.15
   Glycerol 3-phosphate + cis-octadec-11-enoyl-[acyl-carrier protein] (n-C18:1) -> 1-octadec-11-enoyl-sn-glycerol 3-phosphate + acyl carrier protein  (cytosol)
   Genes: Pseudomonas_E_sp._S8_bc07__testmultiplegenomes.RAST.CDS.3236

55. 1-octadec-7-enoyl-sn-glycerol 3-phosphate O-acyltransferase (n-C18:1), EC 2.3.1.51
   1-octadec-11-enoyl-sn-glycerol 3-phosphate + cis-octadec-11-enoyl-[acyl-carrier protein] (n-C18:1) -> acyl carrier protein + 1,2-dioctadec-11-enoyl-sn-glycerol 3-phosphate  (cytosol)
   Genes: Pseudomonas_E_sp._S8_bc07__testmultiplegenomes.RAST.CDS.2448 or Pseudomonas_E_sp._S8_bc07__testmultiplegenomes.RAST.CDS.4434 or Pseudomonas_E_sp._S8_bc07__testmultiplegenomes.RAST.CDS.2447 or Pseudomonas_E_sp._S8_bc07__testmultiplegenomes.RAST.CDS.3014

56. CDP-diacylglycerol synthetase (n-C18:1), EC 2.7.7.41
   CTP + H+ + 1,2-dioctadec-11-enoyl-sn-glycerol 3-phosphate -> CDP-1,2-dioctadec-11-enoylglycerol + Diphosphate  (cytosol)
   Genes: Pseudomonas_E_sp._S8_bc07__testmultiplegenomes.RAST.CDS.3207

57. Phosphatidylglycerol synthase (n-C18:1), EC 2.7.8.5
   CDP-1,2-dioctadec-11-enoylglycerol + Glycerol 3-phosphate -> CMP + H+ + Phosphatidylglycerophosphate (dioctadec-11-enoyl, n-C18:1)  (cytosol)
   Genes: Pseudomonas_E_sp._S8_bc07__testmultiplegenomes.RAST.CDS.1269

58. phosphatidylglycerol phosphate phosphatase (n-C18:1), EC 3.1.3.27
   H2O + Phosphatidylglycerophosphate (dioctadec-11-enoyl, n-C18:1) -> Phosphatidylglycerol (dioctadec-11-enoyl, n-C18:1) + phosphate  (cytosol)
   Genes: Pseudomonas_E_sp._S8_bc07__testmultiplegenomes.RAST.CDS.5315

59. Phosphatidylserine syntase (n-C18:1), EC 2.7.8.8
   CDP-1,2-dioctadec-11-enoylglycerol + L-serine -> CMP + H+ + phosphatidylserine (dioctadec-11-enoyl, n-C18:1)  (cytosol)
   Genes: Pseudomonas_E_sp._S8_bc07__testmultiplegenomes.RAST.CDS.5575 or Pseudomonas_E_sp._S8_bc07__testmultiplegenomes.RAST.CDS.1185

60. Phosphatidylserine decarboxylase (n-C18:1), EC 4.1.1.65
   H+ + phosphatidylserine (dioctadec-11-enoyl, n-C18:1) -> CO2 + phosphatidylethanolamine (dioctadec-11-enoyl, n-C18:1)  (cytosol)
   Genes: Pseudomonas_E_sp._S8_bc07__testmultiplegenomes.RAST.CDS.3883

61. Lysophospholipase L1 (2-acylglycerophosphotidate, n-C18:1)
   1-octadec-11-enoyl-sn-glycerol 3-phosphate + H2O -> Glycerol 3-phosphate + H+ + octadecenoate (n-C18:1)  (cytosol)
   Genes: Pseudomonas_E_sp._S8_bc07__testmultiplegenomes.RAST.CDS.6115 or Pseudomonas_E_sp._S8_bc07__testmultiplegenomes.RAST.CDS.4886 or Pseudomonas_E_sp._S8_bc07__testmultiplegenomes.RAST.CDS.4885 or Pseudomonas_E_sp._S8_bc07__testmultiplegenomes.RAST.CDS.6114

62. anteisopentadecanoyl-glycerol-3-phosphate O-acyltransferase
   fa4coa,Anteiso-C15:0 CoA Anteisopentadecanoyl-CoA + Glycerol 3-phosphate + H+ -> 1-anteisopentadecanoyl-sn-glycerol 3-phosphate (12-methyl-tetradecanoyl, anteiso-C15) + CoA  (cytosol)
   Genes: Pseudomonas_E_sp._S8_bc07__testmultiplegenomes.RAST.CDS.3236

63. anteisoheptadecanoyl-glycerol-3-phosphate O-acyltransferase
   fa12coa,Anteiso-C17:0 CoA Anteisoheptadecanoyl-CoA + Glycerol 3-phosphate -> 1-anteisoheptadecanoyl-sn-glycerol 3-phosphate (14-methyl-hexadecanoyl, anteiso-C17) + CoA  (cytosol)
   Genes: Pseudomonas_E_sp._S8_bc07__testmultiplegenomes.RAST.CDS.3236

64. isotetradecanoyl-glycerol-3-phosphate O-acyltransferase
   Glycerol 3-phosphate + H+ + fa1coa,Iso-C14:0 CoA Isotetradecanoyl-CoA -> 1-isotetradecanoyl-sn-glycerol 3-phosphate (12-methyl-tridecanoyl, iso-C14) + CoA  (cytosol)
   Genes: Pseudomonas_E_sp._S8_bc07__testmultiplegenomes.RAST.CDS.3236

65. isopentadecanoyl-glycerol-3-phosphate O-acyltransferase
   Glycerol 3-phosphate + H+ + fa3coa,Iso-C15:0 CoA Isopentadecanoyl-CoA -> 1-isopentadecanoyl-sn-glycerol 3-phosphate (13-methyl-tetradecanoyl, iso-C15) + CoA  (cytosol)
   Genes: Pseudomonas_E_sp._S8_bc07__testmultiplegenomes.RAST.CDS.3236

66. isohexadecanoyl-glycerol-3-phosphate O-acyltransferase
   Glycerol 3-phosphate + H+ + fa6coa,Iso-C16:0 CoA Isohexadecanoyl-CoA -> 1-isohexadecanoyl-sn-glycerol 3-phosphate (14-methyl-pentadecanoyl, iso-C16) + CoA  (cytosol)
   Genes: Pseudomonas_E_sp._S8_bc07__testmultiplegenomes.RAST.CDS.3236

67. isoheptadecanoyl-glycerol-3-phosphate O-acyltransferase
   Glycerol 3-phosphate + fa11coa, Iso-C17:0 CoA Isoheptadecanoyl-CoA -> 1-isoheptadecanoyl-sn-glycerol 3-phosphate (15-methyl-hexadecanoyl, iso-C17) + CoA  (cytosol)
   Genes: Pseudomonas_E_sp._S8_bc07__testmultiplegenomes.RAST.CDS.3236

68. Glycerol-3-Phosphate Dehydrogenase (NAD), EC 1.1.1.8, 1.1.1.94
   Glycerol 3-phosphate + NAD+ <-> Dihydroxyacetone phosphate + H+ + NADH  (cytosol)
   Genes: Pseudomonas_E_sp._S8_bc07__testmultiplegenomes.RAST.CDS.6406

69. glycerol-3-phosphate dehydrogenase (NADP), EC 1.1.1.94
   Glycerol 3-phosphate + NADP+ -> Dihydroxyacetone phosphate + H+ + NADPH  (cytosol)
   Genes: Pseudomonas_E_sp._S8_bc07__testmultiplegenomes.RAST.CDS.6406

70. glycerol-3-phosphate dehydrogenase (ubiquinone-8)
   Glycerol 3-phosphate + Ubiquinone-8 -> Dihydroxyacetone phosphate + Ubiquinol-8  (cytosol)
   Genes: Pseudomonas_E_sp._S8_bc07__testmultiplegenomes.RAST.CDS.5905 or Pseudomonas_E_sp._S8_bc07__testmultiplegenomes.RAST.CDS.3631

71. glycerol-3-phosphate dehydrogenase (menaquinone-8)
   Glycerol 3-phosphate + Menaquinone 8 -> Dihydroxyacetone phosphate + Menaquinol 8  (cytosol)
   Genes: Pseudomonas_E_sp._S8_bc07__testmultiplegenomes.RAST.CDS.3631 or Pseudomonas_E_sp._S8_bc07__testmultiplegenomes.RAST.CDS.5905

72. glycerol-3-phosphate dehydrogenase (demethylmenaquinone-8), EC 1.1.99.5
   2-Demethylmenaquinone 8 + Glycerol 3-phosphate -> 2-Demethylmenaquinol 8 + Dihydroxyacetone phosphate  (cytosol)
   Genes: Pseudomonas_E_sp._S8_bc07__testmultiplegenomes.RAST.CDS.3631 or Pseudomonas_E_sp._S8_bc07__testmultiplegenomes.RAST.CDS.5905

73. glycerol 3 phosphate dehydrogenase FAD irreversible
   FAD + Glycerol 3-phosphate -> Dihydroxyacetone phosphate + FADH2  (cytosol)
   Genes: Pseudomonas_E_sp._S8_bc07__testmultiplegenomes.RAST.CDS.3631 or Pseudomonas_E_sp._S8_bc07__testmultiplegenomes.RAST.CDS.5905

74. anteisopentadecanoyl-CDPdiacylglycerolsn-glycerol-3-phosphate 3-phosphatidyltransferase
   CDP-1,2-dianteisopentadecanoylglycerol (12-methyl-tetradecanoyl, anteiso-C15) + Glycerol 3-phosphate -> CMP + H+ + Phosphatidylglycerophosphate (12-methyl-tetradecanoyl, anteiso-C15)  (cytosol)
   Genes: Pseudomonas_E_sp._S8_bc07__testmultiplegenomes.RAST.CDS.1269

75. anteisopentadecanoyl-Phosphatidylglycerophosphate phosphohydrolase
   H2O + Phosphatidylglycerophosphate (12-methyl-tetradecanoyl, anteiso-C15) -> Phosphatidylglycerol (12-methyl-tetradecanoyl, anteiso-C15) + phosphate  (cytosol)
   Genes: Pseudomonas_E_sp._S8_bc07__testmultiplegenomes.RAST.CDS.5315

76. anteisoheptadecanoyl-CDPdiacylglycerolsn-glycerol-3-phosphate 3-phosphatidyltransferase
   CDP-1,2-dianteisoheptadecanoylglycerol (14-methyl-hexadecanoyl, anteiso-C17) + Glycerol 3-phosphate -> CMP + H+ + Phosphatidylglycerophosphate (14-methyl-hexadecanoyl, anteiso-C17)  (cytosol)
   Genes: Pseudomonas_E_sp._S8_bc07__testmultiplegenomes.RAST.CDS.1269

77. anteisoheptadecanoyl-Phosphatidylglycerophosphate phosphohydrolase
   H2O + Phosphatidylglycerophosphate (14-methyl-hexadecanoyl, anteiso-C17) -> Phosphatidylglycerol (14-methyl-hexadecanoyl, anteiso-C17) + phosphate  (cytosol)
   Genes: Pseudomonas_E_sp._S8_bc07__testmultiplegenomes.RAST.CDS.5315

78. isotetradecanoyl-CDPdiacylglycerolsn-glycerol-3-phosphate 3-phosphatidyltransferase
   CDP-1,2-diisotetradecanoylglycerol (12-methyl-tridecanoyl, iso-C14) + Glycerol 3-phosphate -> CMP + H+ + Phosphatidylglycerophosphate (12-methyltridecanoyl, iso-C14)  (cytosol)
   Genes: Pseudomonas_E_sp._S8_bc07__testmultiplegenomes.RAST.CDS.1269

79. isotetradecanoyl-Phosphatidylglycerophosphate phosphohydrolase
   H2O + Phosphatidylglycerophosphate (12-methyltridecanoyl, iso-C14) -> Phosphatidylglycerol (12-methyltridecanoyl, iso-C14) + phosphate  (cytosol)
   Genes: Pseudomonas_E_sp._S8_bc07__testmultiplegenomes.RAST.CDS.5315

80. isopentadecanoyl-CDPdiacylglycerolsn-glycerol-3-phosphate 3-phosphatidyltransferase
   CDP-1,2-diisopentadecanoylglycerol (13-methyl-tetradecanoyl, iso-C15) + Glycerol 3-phosphate -> CMP + H+ + Phosphatidylglycerophosphate (13-methyltetradecanoyl, iso-C15)  (cytosol)
   Genes: Pseudomonas_E_sp._S8_bc07__testmultiplegenomes.RAST.CDS.1269

81. isopentadecanoyl-Phosphatidylglycerophosphate phosphohydrolase
   H2O + Phosphatidylglycerophosphate (13-methyltetradecanoyl, iso-C15) -> Phosphatidylglycerol (13-methyltetradecanoyl, iso-C15) + phosphate  (cytosol)
   Genes: Pseudomonas_E_sp._S8_bc07__testmultiplegenomes.RAST.CDS.5315

82. isohexadecanoyl-CDPdiacylglycerolsn-glycerol-3-phosphate 3-phosphatidyltransferase
   CDP-1,2-diisohexadecanoylglycerol (14-methyl-pentadecanoyl, iso-C16) + Glycerol 3-phosphate -> CMP + H+ + Phosphatidylglycerophosphate (14-methylpentadecanoyl, iso-C16)  (cytosol)
   Genes: Pseudomonas_E_sp._S8_bc07__testmultiplegenomes.RAST.CDS.1269

83. isohexadecanoyl-Phosphatidylglycerophosphate phosphohydrolase
   H2O + Phosphatidylglycerophosphate (14-methylpentadecanoyl, iso-C16) -> Phosphatidylglycerol (14-methylpentadecanoyl, iso-C16) + phosphate  (cytosol)
   Genes: Pseudomonas_E_sp._S8_bc07__testmultiplegenomes.RAST.CDS.5315

84. isoheptadecanoyl-CDPdiacylglycerolsn-glycerol-3-phosphate 3-phosphatidyltransferase
   CDP-1,2-diisoheptadecanoylglycerol (15-methyl-hexadecanoyl, iso-C17) + Glycerol 3-phosphate -> CMP + H+ + Phosphatidylglycerophosphate (15-methyl-hexadecanoyl, iso-C17)  (cytosol)
   Genes: Pseudomonas_E_sp._S8_bc07__testmultiplegenomes.RAST.CDS.1269

Subsystem: Glycerophospholipid metabolism